Fragaria_vesca_SEED_model (dengxiao01/model_contorl): Glyoxylate and dicarboxylate metabolism
Organism: Fragaria vesca
15 reactions and 14 genes.
The model file names no subsystems; reactions are grouped by the subsystem or pathway that their identifiers have in BiGG, VMH, KEGG or MetaCyc, so a group may be only a fragment of its pathway.

- 2 H2O2 => 2 H2O + O2 in the cytosol_0. hydrogen-peroxide:hydrogen-peroxide oxidoreductase (EC 1.11.1.21, 1.11.1.6), encoded by mrna10917.1-v1.0-hybrid.
- 2 H2O2 => 2 H2O + O2 in the peroxisome_0. hydrogen-peroxide:hydrogen-peroxide oxidoreductase (EC 1.11.1.21, 1.11.1.6), encoded by mrna10917.1-v1.0-hybrid.
- O2 + Glycolate => H2O2 + Glyoxalate in the peroxisome_0. Glycolate oxygen 2 oxidoreductase x0 (EC 1.1.3.15), encoded by mrna02361.1-v1.0-hybrid or mrna05391.1-v1.0-hybrid or mrna30626.1-v1.0-hybrid.
- D-threo-Isocitric acid <=> Succinate + Glyoxalate in the peroxisome_0. isocitrate glyoxylate lyase succinate forming x0 (EC 4.1.3.1), encoded by mrna23920.1-v1.0-hybrid.
- NAD + Formate => NADH + CO2 in the cytosol_0. Formate:NAD+ oxidoreductase (EC 1.17.1.9, 1.2.1.2), encoded by mrna28400.1-v1.0-hybrid.
- NAD + Formate => NADH + CO2 in the mitochondria_0. Formate:NAD+ oxidoreductase (EC 1.17.1.9, 1.2.1.2), encoded by mrna28400.1-v1.0-hybrid.
- NAD + Glycine + Tetrahydrofolate => NADH + CO2 + NH3 + 5-10-Methylenetetrahydrofolate in the mitochondria_0. glycine synthase (EC 1.4.4.2, 1.8.1.4, 2.1.2.10), encoded by mrna19643.1-v1.0-hybrid or mrna05005.1-v1.0-hybrid or mrna02686.1-v1.0-hybrid or mrna10728.1-v1.0-hybrid.
- H2O + NAD + Glycolaldehyde <=> NADH + 2 H+ + Glycolate in the cytosol_0. glycolaldehyde:NAD+ oxidoreductase (EC 1.2.1.21), encoded by unknown gene.
- H2O + 2-Phosphoglycolate <=> Phosphate + Glycolate in the cytosol_0. 2-Phosphoglycolate phosphohydrolase (EC 3.1.3.18), encoded by mrna19847.1-v1.0-hybrid or mrna21533.1-v1.0-hybrid.
- H2O + 2-Phosphoglycolate <=> Phosphate + Glycolate in the nucleus_0. 2-Phosphoglycolate phosphohydrolase (EC 3.1.3.18), encoded by mrna19847.1-v1.0-hybrid or mrna21533.1-v1.0-hybrid.
- O2 + D-Ribulose 1,5-bisphosphate => 2 H+ + 3-Phosphoglycerate + 2-Phosphoglycolate in the stroma_0. D Ribulose 1 5 bisphosphate oxygenase d0 (EC 4.1.1.-, 4.1.1.39), encoded by mrna17686.1-v1.0-hybrid or mrna03736.1-v1.0-hybrid.
- H2O + 2-Phosphoglycolate <=> Phosphate + Glycolate in the stroma_0. 2-Phosphoglycolate phosphohydrolase (EC 3.1.3.18), encoded by mrna19847.1-v1.0-hybrid or mrna21533.1-v1.0-hybrid.
- O2 + Glycolate => H2O2 + Glyoxalate in the stroma_0. Glycolate oxygen 2 oxidoreductase d0 (EC 1.1.3.15), encoded by mrna02361.1-v1.0-hybrid or mrna05391.1-v1.0-hybrid or mrna30626.1-v1.0-hybrid.
- O2 + D-Ribulose 1,5-bisphosphate => 2 H+ + 3-Phosphoglycerate + 2-Phosphoglycolate in the peroxisome_0. D Ribulose 1 5 bisphosphate oxygenase x0 (EC 4.1.1.-, 4.1.1.39), encoded by mrna17686.1-v1.0-hybrid or mrna03736.1-v1.0-hybrid.
- D-threo-Isocitric acid <=> Succinate + Glyoxalate in the cytosol_0. isocitrate glyoxylate lyase succinate forming (EC 4.1.3.1), encoded by mrna23920.1-v1.0-hybrid.